# Cardiolipin Biosynthesis CL(8:0/11:0/a-13:0/18:0) (SMP0669073)

Organism: Rattus norvegicus
Category: Metabolite Pathway / Metabolic
Propagated by homology from SMP0227729

## Description
Cardiolipin (CL) is an important component of the inner mitochondrial membrane where it constitutes about 20% of the total lipid composition. It is essential for the optimal function of numerous enzymes that are involved in mitochondrial energy metabolism (Wikipedia). Cardiolipin biosynthesis occurs mainly in the mitochondria, but there also exists an alternative synthesis route for CDP-diacylglycerol that takes place in the endoplasmic reticulum. This second route may supplement this pathway. All membrane-localized enzymes are coloured dark green in the image. First, dihydroxyacetone phosphate (or glycerone phosphate) from glycolysis is used by the cytosolic enzyme glycerol-3-phosphate dehydrogenase [NAD(+)] to synthesize sn-glycerol 3-phosphate. Second, the mitochondrial outer membrane enzyme glycerol-3-phosphate acyltransferase esterifies an acyl-group to the sn-1 position of sn-glycerol 3-phosphate to form 1-acyl-sn-glycerol 3-phosphate (lysophosphatidic acid or LPA). Third, the enzyme 1-acyl-sn-glycerol-3-phosphate acyltransferase converts LPA into phosphatidic acid (PA or 1,2-diacyl-sn-glycerol 3-phosphate) by esterifying an acyl-group to the sn-2 position of the glycerol backbone. PA is then transferred to the inner mitochondrial membrane to continue cardiolipin synthesis. Fourth, magnesium-dependent phosphatidate cytidylyltransferase catalyzes the conversion of PA into CDP-diacylglycerol. Fifth, CDP-diacylglycerol--glycerol-3-phosphate 3-phosphatidyltransferase synthesizes phosphatidylglycerophosphate (PGP). Sixth, phosphatidylglycerophosphatase and protein-tyrosine phosphatase dephosphorylates PGP to form phosphatidylglycerol (PG). Last, cardiolipin synthase catalyzes the synthesis of cardiolipin by transferring a phosphatidyl group from a second CDP-diacylglycerol to PG. It requires a divalent metal cation cofactor.

## References
PMID 15057822, PMID 22673903, PMID 15489334, PMID 15632090